bin_151 (msysbio/microbetag): Transport
Organism: an organism or community that the file does not name
140 reactions and 100 genes.
The model file names no subsystems; reactions are grouped by the subsystem or pathway that their identifiers have in BiGG, VMH, KEGG or MetaCyc, so a group may be only a fragment of its pathway.

1. 3  AMP transport inout via proton symport
   3 AMP [extracellular space] + H+ [extracellular space] => 3 AMP [cytosol] + H+ [cytosol]

2. 3  CMP transport in via proton symport
   3 CMP [extracellular space] + H+ [extracellular space] => 3 CMP [cytosol] + H+ [cytosol]

3. 3  UMP transport in via proton symport
   3 UMP [extracellular space] + H+ [extracellular space] => 3 UMP [cytosol] + H+ [cytosol]

4. 5 Methylthio D ribose transport inout via proton symport
   5-Methylthio-D-ribose [extracellular space] + H+ [extracellular space] => 5-Methylthio-D-ribose [cytosol] + H+ [cytosol]

5. N-Acetyl-D-glucosamine transport via PEP:Pyr PTS
   N-Acetyl-D-glucosamine [extracellular space] + Phosphoenolpyruvate [cytosol] => N-Acetyl-D-glucosamine 6-phosphate [cytosol] + Pyruvate [cytosol]
   Genes: c_000000229247_604_2058__

6. N acetyl D mannosamine proton symport
   N-Acetyl-D-mannosamine [extracellular space] + H+ [extracellular space] => N-Acetyl-D-mannosamine [cytosol] + H+ [cytosol]

7. Acetate reversible transport via proton symport
   Acetate [cytosol] + H+ [extracellular space] => Acetate [extracellular space] + H+ [cytosol]

8. Dipeptide transport via ABC system ala-gln
   Ala-Gln [extracellular space] + ATP [cytosol] + H2O [cytosol] => ADP [cytosol] + Ala-Gln [cytosol] + H+ [cytosol] + Phosphate [cytosol]

9. Dipeptide transport via ABC system ala-gly
   L-alanylglycine [extracellular space] + ATP [cytosol] + H2O [cytosol] => ADP [cytosol] + L-alanylglycine [cytosol] + H+ [cytosol] + Phosphate [cytosol]

10. Dipeptide transport via ABC system ala-his
   Ala-His [extracellular space] + ATP [cytosol] + H2O [cytosol] => ADP [cytosol] + Ala-His [cytosol] + H+ [cytosol] + Phosphate [cytosol]

11. Dipeptide transport via ABC system ala-leu
   Ala-Leu [extracellular space] + ATP [cytosol] + H2O [cytosol] => ADP [cytosol] + Ala-Leu [cytosol] + H+ [cytosol] + Phosphate [cytosol]

12. Dipeptide transport via ABC system ala-thr
   Ala-L-Thr-L [extracellular space] + ATP [cytosol] + H2O [cytosol] => ADP [cytosol] + Ala-L-Thr-L [cytosol] + H+ [cytosol] + Phosphate [cytosol]

13. L-alanine transport via ABC system
   L-Alanine [extracellular space] + ATP [cytosol] + H2O [cytosol] => ADP [cytosol] + L-Alanine [cytosol] + H+ [cytosol] + Phosphate [cytosol]
   Genes: c_000000351053_1489_2424__ or (c_000000200985_153_869__ and c_000001017217_659_1356__)

14. L-aspartate transport via ABC system, EC 3.6.3.21
   L-Aspartate [extracellular space] + ATP [cytosol] + H2O [cytosol] => ADP [cytosol] + L-Aspartate [cytosol] + H+ [cytosol] + Phosphate [cytosol]
   Genes: c_000000316904_880_1515__ or c_000000351053_1489_2424__

15. L aspartate reversible transport via proton symport
   L-Aspartate [extracellular space] + H+ [extracellular space] => L-Aspartate [cytosol] + H+ [cytosol]
   Genes: c_000000072017_1347_2618__

16. Calcium efflux  via ABC system, EC 3.6.3.8
   ATP [cytosol] + Calcium [cytosol] + H2O [cytosol] => ADP [cytosol] + Calcium [extracellular space] + H+ [cytosol] + Phosphate [cytosol]
   Genes: c_000000230537_2020_4159__

17. Cadmium transport out via ABC system, EC 3.6.3.3, 3.6.3.46
   ATP [cytosol] + Cadmium [cytosol] + H2O [cytosol] => ADP [cytosol] + Cadmium [extracellular space] + H+ [cytosol] + Phosphate [cytosol]
   Genes: c_000000126883_1200_3452__

18. Oligo-cellulose (6) transport via ABC system
   ATP [cytosol] + Cellulose (n=6 repeating units) [extracellular space] + H2O [cytosol] => ADP [cytosol] + Cellulose (n=6 repeating units) [cytosol] + H+ [cytosol] + Phosphate [cytosol]
   Genes: c_000000238912_2001_2990__ and c_000000238912_200_1918__ and c_000000238912_2994_3857__ and c_000000394150_1844_2785__ and c_000000394150_934_1833__

19. Cellobiose transport via ATP transporter
   ATP [cytosol] + Cellobiose [extracellular space] + H2O [cytosol] => ADP [cytosol] + Cellobiose [cytosol] + H+ [cytosol] + Phosphate [cytosol]
   Genes: (c_000000082090_5098_5955__ and c_000000082090_5952_6938__) or (c_000000238912_2001_2990__ and c_000000238912_200_1918__ and c_000000238912_2994_3857__ and c_000000394150_1844_2785__ and c_000000394150_934_1833__)

20. Oligo-cellulose transport via ABC system
   ATP [cytosol] + Cellulose (n=4 repeating units) [extracellular space] + H2O [cytosol] => ADP [cytosol] + Cellulose (n=4 repeating units) [cytosol] + H+ [cytosol] + Phosphate [cytosol]
   Genes: c_000000238912_2001_2990__ and c_000000238912_200_1918__ and c_000000238912_2994_3857__ and c_000000394150_1844_2785__ and c_000000394150_934_1833__

21. Choline sulfate transport in via ABC system
   ATP [cytosol] + Choline sulfate [extracellular space] + H2O [cytosol] => ADP [cytosol] + Choline sulfate [cytosol] + H+ [cytosol] + Phosphate [cytosol]
   Genes: c_000000248734_3117_3914__ or c_000000316904_880_1515__

22. Citrate transport out via proton antiport
   Citrate [cytosol] + H+ [extracellular space] => Citrate [extracellular space] + H+ [cytosol]

23. Cobalt transport via ABC system
   ATP [cytosol] + Co2+ [extracellular space] + H2O [cytosol] => ADP [cytosol] + Co2+ [cytosol] + H+ [cytosol] + Phosphate [cytosol]
   Genes: c_000000156825_1_1663__ or (c_000000044404_2784_3506__ and c_000000044404_3565_4422__ and c_000000044404_4416_5231__)

24. L-carnitine transport via ABC system
   ATP [cytosol] + L-Carnitine [extracellular space] + H2O [cytosol] => ADP [cytosol] + L-Carnitine [cytosol] + H+ [cytosol] + Phosphate [cytosol]
   Genes: c_000000248734_3117_3914__ or c_000000316904_880_1515__

25. L cystine transport via ABC system
   ATP [cytosol] + L-Cystathionine [extracellular space] + H2O [cytosol] => ADP [cytosol] + L-Cystathionine [cytosol] + H+ [cytosol] + Phosphate [cytosol]

26. L-cysteine transport via ABC system, EC 3.6.3.21
   ATP [cytosol] + L-Cysteine [extracellular space] + H2O [cytosol] => ADP [cytosol] + L-Cysteine [cytosol] + H+ [cytosol] + Phosphate [cytosol]
   Genes: c_000000316904_880_1515__ or c_000000351053_1489_2424__

27. Major Facilitator(MFS) TCDB:2.A.1.14.6
   Chloride [extracellular space] <=> Chloride [cytosol]
   Genes: c_000000112795_6079_7041__

28. D-alanine transport via proton symport
   D-Alanine [extracellular space] + H+ [extracellular space] => D-Alanine [cytosol] + H+ [cytosol]
   Genes: c_000000124497_4549_5943__

29. Dodecanoate transport via proton symport
   Dodecanoate (n-C12:0) [periplasm] + H+ [periplasm] => Dodecanoate (n-C12:0) [cytosol] + H+ [cytosol]

30. Dextrin transport in via proton symport
   Dextrin [extracellular space] + H+ [extracellular space] => Dextrin [cytosol] + H+ [cytosol]

31. Dipeptide transport via ABC system  ala asp
   Ala L asp L [extracellular space] + ATP [cytosol] + H2O [cytosol] => ADP [cytosol] + Ala L asp L [cytosol] + H+ [cytosol] + Phosphate [cytosol]
   Genes: c_000000044483_5784_6764__ and c_000000157405_1068_2723__ and c_000000665243_869_1762__

32. Dipeptide transport via ABC system  gly glu
   ATP [cytosol] + Gly glu L [extracellular space] + H2O [cytosol] => ADP [cytosol] + Gly glu L [cytosol] + H+ [cytosol] + Phosphate [cytosol]
   Genes: c_000000044483_5784_6764__ and c_000000157405_1068_2723__ and c_000000665243_869_1762__

33. Dipeptide transport via ABC system  met ala
   ATP [cytosol] + H2O [cytosol] + Met L ala L C8H16N2O3S [extracellular space] => ADP [cytosol] + H+ [cytosol] + Met L ala L C8H16N2O3S [cytosol] + Phosphate [cytosol]
   Genes: c_000000044483_5784_6764__ and c_000000157405_1068_2723__ and c_000000665243_869_1762__

34. Dipeptide transport via ABC system  gly asp
   ATP [cytosol] + Gly asp L [extracellular space] + H2O [cytosol] => ADP [cytosol] + Gly asp L [cytosol] + H+ [cytosol] + Phosphate [cytosol]
   Genes: c_000000044483_5784_6764__ and c_000000157405_1068_2723__ and c_000000665243_869_1762__

35. Dipeptide transport via ABC system  gly pro L
   ATP [cytosol] + Gly pro L C7H12N2O3 [extracellular space] + H2O [cytosol] => ADP [cytosol] + Gly pro L C7H12N2O3 [cytosol] + H+ [cytosol] + Phosphate [cytosol]
   Genes: c_000000044483_5784_6764__ and c_000000157405_1068_2723__ and c_000000665243_869_1762__

36. Dipeptide transport via ABC system  cgly
   ATP [cytosol] + Cys Gly [extracellular space] + H2O [cytosol] => ADP [cytosol] + Cys Gly [cytosol] + H+ [cytosol] + Phosphate [cytosol]
   Genes: c_000000044483_5784_6764__ and c_000000157405_1068_2723__ and c_000000665243_869_1762__

37. Dipeptide transport via ABC system  ala glu
   Ala L glu L [extracellular space] + ATP [cytosol] + H2O [cytosol] => ADP [cytosol] + Ala L glu L [cytosol] + H+ [cytosol] + Phosphate [cytosol]
   Genes: c_000000044483_5784_6764__ and c_000000157405_1068_2723__ and c_000000665243_869_1762__

38. Dipeptide transport via ABC system  gly asn
   ATP [cytosol] + Gly asn L [extracellular space] + H2O [cytosol] => ADP [cytosol] + Gly asn L [cytosol] + H+ [cytosol] + Phosphate [cytosol]
   Genes: c_000000044483_5784_6764__ and c_000000157405_1068_2723__ and c_000000665243_869_1762__

39. D-serine transport via proton symport
   H+ [extracellular space] + D-Serine [extracellular space] => H+ [cytosol] + D-Serine [cytosol]
   Genes: c_000000124497_4549_5943__

40. Iron (II) transport via ABC system
   ATP [cytosol] + Fe2+ [extracellular space] + H2O [cytosol] => ADP [cytosol] + Fe2+ [cytosol] + H+ [cytosol] + Phosphate [cytosol]
   Genes: c_000000063512_2788_4041__ or c_000000333387_1270_3160__ or c_000000550046_1_978__

41. Iron (III) transport via ABC system, EC 3.6.3.30
   ATP [cytosol] + Iron (Fe3+) [extracellular space] + H2O [cytosol] => ADP [cytosol] + Iron (Fe3+) [cytosol] + H+ [cytosol] + Phosphate [cytosol]
   Genes: c_000000063512_1751_2782__ or c_000000063512_2788_4041__ or c_000000150030_4931_5715__ or c_000000878179_1_685__ or (c_000000063512_1751_2782__ and c_000000063512_2788_4041__) or (c_000000063512_1751_2782__ and c_000000878179_1_685__)

42. Folate transport via proton simport
   Folate [extracellular space] + H+ [extracellular space] => Folate [cytosol] + H+ [cytosol]

43. Formate transport in via proton symport
   Formate [extracellular space] + H+ [extracellular space] => Formate [cytosol] + H+ [cytosol]
   Genes: c_000000386128_1659_2504__

44. Fumarate reversible transport via symport
   Fumarate [extracellular space] + H+ [extracellular space] => Fumarate [cytosol] + H+ [cytosol]
   Genes: c_000000072017_1347_2618__

45. D-galactose transport via ABC system, EC 3.6.3.17
   ATP [cytosol] + D-Galactose [extracellular space] + H2O [cytosol] => ADP [cytosol] + D-Galactose [cytosol] + H+ [cytosol] + Phosphate [cytosol]
   Genes: c_000000231325_2706_3905__ and c_000001436197_728_1040__

46. D-glucose transport via ABC system, EC 3.6.3.17
   ATP [cytosol] + D-Glucose [extracellular space] + H2O [cytosol] => ADP [cytosol] + D-Glucose [cytosol] + H+ [cytosol] + Phosphate [cytosol]
   Genes: c_000000181474_3346_4260__ or (c_000000048943_6859_7977__ and c_000000181474_4285_4964__) or (c_000000231325_2706_3905__ and c_000001436197_728_1040__)

47. L-glutamine transport via ABC system, EC 3.6.3.21
   ATP [cytosol] + L-Glutamine [extracellular space] + H2O [cytosol] => ADP [cytosol] + L-Glutamine [cytosol] + H+ [cytosol] + Phosphate [cytosol]
   Genes: c_000000316904_880_1515__ or c_000000351053_1489_2424__

48. L-glutamate transport via ABC system, EC 3.6.3.21
   ATP [cytosol] + L-Glutamate [extracellular space] + H2O [cytosol] => ADP [cytosol] + L-Glutamate [cytosol] + H+ [cytosol] + Phosphate [cytosol]
   Genes: c_000000316904_880_1515__ or c_000000351053_1489_2424__

49. L glutamate transport via proton symport  reversible
   L-Glutamate [extracellular space] + H+ [extracellular space] => L-Glutamate [cytosol] + H+ [cytosol]
   Genes: c_000000072017_1347_2618__

50. Na+/glutamate symport
   L-Glutamate [extracellular space] + Sodium [extracellular space] => L-Glutamate [cytosol] + Sodium [cytosol]
   Genes: c_000000072017_1347_2618__

51. Glycine betaine transport via ABC system
   ATP [cytosol] + Glycine betaine [extracellular space] + H2O [cytosol] => ADP [cytosol] + Glycine betaine [cytosol] + H+ [cytosol] + Phosphate [cytosol]
   Genes: c_000000248734_3117_3914__ or c_000000294286_1913_3103__ or c_000000316904_880_1515__ or (c_000000108819_994_1878__ and c_000000294286_1913_3103__ and c_000000294286_1_747__)

52. Glycine betaine transport via proton symport, reversible
   Glycine betaine [extracellular space] + H+ [extracellular space] => Glycine betaine [cytosol] + H+ [cytosol]
   Genes: c_000000333611_2176_3159__

53. Sn-Glycerol 3-phosphate transport via ABC system, EC 3.6.3.20
   ATP [cytosol] + Glycerol 3-phosphate [extracellular space] + H2O [cytosol] => ADP [cytosol] + Glycerol 3-phosphate [cytosol] + H+ [cytosol] + Phosphate [cytosol]
   Genes: c_000000181474_3346_4260__

54. Gly-Cys ABC transporters
   ATP [cytosol] + Gly-Cys [extracellular space] + H2O [cytosol] => ADP [cytosol] + Gly-Cys [cytosol] + Phosphate [cytosol]

55. Dipeptide transport via ABC system gly-gln
   ATP [cytosol] + Gly-Gln [extracellular space] + H2O [cytosol] => ADP [cytosol] + Gly-Gln [cytosol] + H+ [cytosol] + Phosphate [cytosol]

56. Tripeptide transport
   ATP [cytosol] + Glycine-glycine-glutamine tripeptide [extracellular space] + H2O [cytosol] => ADP [cytosol] + Glycine-glycine-glutamine tripeptide [cytosol] + H+ [cytosol] + Phosphate [cytosol]

57. Gly-Leu ABC transporters
   ATP [cytosol] + Gly-Leu [extracellular space] + H2O [cytosol] => ADP [cytosol] + Gly-Leu [cytosol] + Phosphate [cytosol]

58. Dipeptide transport via ABC system gly-met
   ATP [cytosol] + Gly-Met [extracellular space] + H2O [cytosol] => ADP [cytosol] + Gly-Met [cytosol] + H+ [cytosol] + Phosphate [cytosol]

59. Gly-Phe ABC transporters
   ATP [cytosol] + Gly-Phe [extracellular space] + H2O [cytosol] => ADP [cytosol] + Gly-Phe [cytosol] + Phosphate [cytosol]

60. Gly-Try ABC transporters
   ATP [cytosol] + Gly-Tyr [extracellular space] + H2O [cytosol] => ADP [cytosol] + Gly-Tyr [cytosol] + Phosphate [cytosol]

61. GMP transport inout via proton symport
   GMP [extracellular space] + H+ [extracellular space] => GMP [cytosol] + H+ [cytosol]

62. Glutathione transport
   ATP [cytosol] + Reduced glutathione [extracellular space] + H2O [cytosol] => ADP [cytosol] + Reduced glutathione [cytosol] + H+ [cytosol] + Phosphate [cytosol]
   Genes: c_000000157405_2843_3796__ or c_000000316904_880_1515__

63. H2s transport (diffusion)
   Hydrogen sulfide [cytosol] <=> Hydrogen sulfide [extracellular space]
   Genes: none (spontaneous)

64. Bicarbonate transport via ABC
   ATP [cytosol] + H2O [cytosol] + Bicarbonate [extracellular space] => ADP [cytosol] + H+ [cytosol] + Bicarbonate [cytosol] + Phosphate [cytosol]
   Genes: c_000000240802_2342_3127__ and c_000000593469_412_1173__

65. Hexadecanoate transport via proton symport
   H+ [periplasm] + Hexadecanoate (n-C16:0) [periplasm] => H+ [cytosol] + Hexadecanoate (n-C16:0) [cytosol]

66. L-histidine transport via ABC system, EC 3.6.3.21
   ATP [cytosol] + H2O [cytosol] + L-Histidine [extracellular space] => ADP [cytosol] + H+ [cytosol] + L-Histidine [cytosol] + Phosphate [cytosol]
   Genes: c_000000351053_1489_2424__

67. Na+/succinate symporter
   Sodium [extracellular space] + Succinate [extracellular space] => Sodium [cytosol] + Succinate [cytosol]
   Genes: c_000000856364_1_816__

68. Ydroxyphenylacetate transport in via proton symporter
   4-Hydroxyphenylacetate [extracellular space] + H+ [extracellular space] => 4-Hydroxyphenylacetate [cytosol] + H+ [cytosol]

69. L-isoleucine transport via ABC system
   ATP [cytosol] + H2O [cytosol] + L-Isoleucine [extracellular space] => ADP [cytosol] + H+ [cytosol] + L-Isoleucine [cytosol] + Phosphate [cytosol]
   Genes: c_000000351053_1489_2424__ or (c_000000200985_153_869__ and c_000001017217_659_1356__)

70. Potassium transport via uniport (facilitated diffusion)
   Potassium [extracellular space] <=> Potassium [cytosol]
   Genes: c_000000112795_3533_4183__ or c_000000343650_336_1109__

71. Cysteate transport via ABC system
   L-Cysteate [extracellular space] + ATP [cytosol] + H2O [cytosol] => L-Cysteate [cytosol] + ADP [cytosol] + H+ [cytosol] + Phosphate [cytosol]
   Genes: c_000000178756_1159_1893__ and c_000000178756_428_1162__

72. L-leucine transport via ABC system
   ATP [cytosol] + H2O [cytosol] + L-Leucine [extracellular space] => ADP [cytosol] + H+ [cytosol] + L-Leucine [cytosol] + Phosphate [cytosol]
   Genes: c_000000351053_1489_2424__ or (c_000000200985_153_869__ and c_000001017217_659_1356__)

73. Lipoate transport via proton symport
   H+ [extracellular space] + Lipoate [extracellular space] => H+ [cytosol] + Lipoate [cytosol]

74. Tripeptide transport
   ATP [cytosol] + H2O [cytosol] + Lysine-glutamine-glycine tripeptide [extracellular space] => ADP [cytosol] + H+ [cytosol] + Lysine-glutamine-glycine tripeptide [cytosol] + Phosphate [cytosol]

75. MALTHPabc
   ATP [cytosol] + H2O [cytosol] + Maltoheptaose [extracellular space] => ADP [cytosol] + H+ [cytosol] + Maltoheptaose [cytosol] + Phosphate [cytosol]
   Genes: c_000000048943_6859_7977__ and c_000000181474_4285_4964__

76. Maltohexaose transport via ABC system
   ATP [cytosol] + H2O [cytosol] + Maltohexaose [extracellular space] => ADP [cytosol] + H+ [cytosol] + Maltohexaose [cytosol] + Phosphate [cytosol]
   Genes: c_000000048943_6859_7977__

77. Maltotriose transport via ABC system, EC 3.6.3
   ATP [cytosol] + H2O [cytosol] + Maltotriose [extracellular space] => ADP [cytosol] + H+ [cytosol] + Maltotriose [cytosol] + Phosphate [cytosol]
   Genes: c_000000048943_6859_7977__ or c_000000231325_2706_3905__ or (c_000000231325_2706_3905__ and c_000001436197_728_1040__)

78. Maltose transport via ABC system, EC 3.6.3.19
   ATP [cytosol] + H2O [cytosol] + Maltose [extracellular space] => ADP [cytosol] + H+ [cytosol] + Maltose [cytosol] + Phosphate [cytosol]
   Genes: c_000000048943_6859_7977__ or c_000000181474_3346_4260__ or c_000000231325_2706_3905__ or (c_000000048943_6859_7977__ and c_000000181474_4285_4964__) or (c_000000231325_2706_3905__ and c_000001436197_728_1040__)

79. L malate reversible transport via proton symport
   H+ [extracellular space] + L-Malate [extracellular space] => H+ [cytosol] + L-Malate [cytosol]
   Genes: c_000000072017_1347_2618__

80. Namalate symporter
   L-Malate [extracellular space] + Sodium [extracellular space] => L-Malate [cytosol] + Sodium [cytosol]
   Genes: c_000000856364_1_816__

81. Mannobiose transport via ABC transporter
   ATP [cytosol] + H2O [cytosol] + Mannobiose (beta-1,4) [extracellular space] => ADP [cytosol] + H+ [cytosol] + Mannobiose (beta-1,4) [cytosol] + Phosphate [cytosol]
   Genes: c_000000238912_2001_2990__ and c_000000238912_200_1918__ and c_000000238912_2994_3857__ and c_000000394150_1844_2785__ and c_000000394150_934_1833__

82. Mannotriose transport via ABC transporter
   ATP [cytosol] + H2O [cytosol] + Mannotriose (beta-1,4) [extracellular space] => ADP [cytosol] + H+ [cytosol] + Mannotriose (beta-1,4) [cytosol] + Phosphate [cytosol]
   Genes: c_000000238912_2001_2990__ and c_000000238912_200_1918__ and c_000000238912_2994_3857__ and c_000000394150_1844_2785__ and c_000000394150_934_1833__

83. Mannotetraose transport via ABC transporter
   ATP [cytosol] + H2O [cytosol] + Mannotetraose [extracellular space] => ADP [cytosol] + H+ [cytosol] + Mannotetraose [cytosol] + Phosphate [cytosol]
   Genes: c_000000238912_2001_2990__ and c_000000238912_200_1918__ and c_000000238912_2994_3857__ and c_000000394150_1844_2785__ and c_000000394150_934_1833__

84. Melibiose transport via ABC system (import)
   ATP [cytosol] + H2O [cytosol] + Melibiose [extracellular space] => ADP [cytosol] + H+ [cytosol] + Melibiose [cytosol] + Phosphate [cytosol]
   Genes: c_000000231325_2706_3905__ and c_000001436197_728_1040__

85. D-methionine transport via ABC system
   ATP [cytosol] + H2O [cytosol] + D-Methionine [extracellular space] => ADP [cytosol] + H+ [cytosol] + D-Methionine [cytosol] + Phosphate [cytosol]
   Genes: c_000000104512_1_360__ or c_000000104512_332_1381__ or (c_000000139373_5031_5867__ and c_000000351053_1489_2424__)

86. L methionine R oxide transport via ABC system
   ATP [cytosol] + H2O [cytosol] + L methionine R oxide [extracellular space] => ADP [cytosol] + H+ [cytosol] + L methionine R oxide [cytosol] + Phosphate [cytosol]
   Genes: c_000000104512_332_1381__

87. L methionine S oxide transport via ABC system
   ATP [cytosol] + H2O [cytosol] + L Methionine S oxide [extracellular space] => ADP [cytosol] + H+ [cytosol] + L Methionine S oxide [cytosol] + Phosphate [cytosol]
   Genes: c_000000104512_332_1381__

88. L-methionine transport via ABC system
   ATP [cytosol] + H2O [cytosol] + L-Methionine [extracellular space] => ADP [cytosol] + H+ [cytosol] + L-Methionine [cytosol] + Phosphate [cytosol]
   Genes: c_000000104512_1_360__ or c_000000104512_332_1381__ or c_000000351053_1489_2424__

89. Na+/fumarate symporter
   Fumarate [extracellular space] + Sodium [extracellular space] => Fumarate [cytosol] + Sodium [cytosol]
   Genes: c_000000856364_1_816__

90. Magnesium transport via ABC system, EC 3.6.3.2
   ATP [cytosol] + H2O [cytosol] + Magnesium [extracellular space] => ADP [cytosol] + H+ [cytosol] + Magnesium [cytosol] + Phosphate [cytosol]

91. Manganese transport via ABC system, EC 3.6.3.35
   ATP [cytosol] + H2O [cytosol] + Manganese [extracellular space] => ADP [cytosol] + H+ [cytosol] + Manganese [cytosol] + Phosphate [cytosol]
   Genes: c_000001353004_1_1089__ or (c_000000715909_1169_1774__ and c_000000715909_257_1150__ and c_000000991087_311_1120__)

92. Molybdate transport via ABC system, EC 3.6.3.29
   ATP [cytosol] + H2O [cytosol] + Molybdate [extracellular space] => ADP [cytosol] + H+ [cytosol] + Molybdate [cytosol] + Phosphate [cytosol]
   Genes: c_000000124796_4671_5303__ or c_000000219558_994_2907__ or c_000000737387_35_835__ or c_000001348483_265_1092__ or (c_000000124796_4671_5303__ and c_000000219558_994_2907__)

93. Methanesulfonate transport via ABC system
   ATP [cytosol] + H2O [cytosol] + Methanesulfonate [extracellular space] => ADP [cytosol] + H+ [cytosol] + Methanesulfonate [cytosol] + Phosphate [cytosol]
   Genes: c_000000178756_1159_1893__ and c_000000178756_428_1162__

94. Sodium proton antiporter (H:NA is 2)
   2 H+ [extracellular space] + Sodium [cytosol] => 2 H+ [cytosol] + Sodium [extracellular space]
   Genes: c_000000170345_2576_4108__

95. Nickel transport via ABC system, EC 3.6.3.24
   ATP [cytosol] + H2O [cytosol] + Nickel [extracellular space] => ADP [cytosol] + H+ [cytosol] + Nickel [cytosol] + Phosphate [cytosol]
   Genes: c_000000156825_1_1663__

96. Octadecanoate transport via proton symport
   H+ [periplasm] + Octadecanoate (n-C18:0) [periplasm] => H+ [cytosol] + Octadecanoate (n-C18:0) [cytosol]

97. Octadecenoate transport via proton symport
   H+ [periplasm] + Octadecenoate (n-C18:1) [periplasm] => H+ [cytosol] + Octadecenoate (n-C18:1) [cytosol]

98. Phosphate transport via ABC system, EC 3.6.3.27
   ATP [cytosol] + H2O [cytosol] + Phosphate [extracellular space] => ADP [cytosol] + H+ [cytosol] + 2 Phosphate [cytosol]
   Genes: c_000001024654_1_673__ or (c_000000095695_1944_2789__ and c_000000095695_22_768__ and c_000000095695_891_1775__ and c_000001024654_1_673__)

99. Inorganic diphosphatase (sodium translocation)
   H2O [cytosol] + Sodium [cytosol] + Diphosphate [cytosol] => H+ [cytosol] + Sodium [extracellular space] + 2 Phosphate [cytosol]
   Genes: c_000001077171_1_232__

100. Diphosphate transport in via ABC system
   ATP [cytosol] + H2O [cytosol] + Diphosphate [extracellular space] => ADP [cytosol] + H+ [cytosol] + Phosphate [cytosol] + Diphosphate [cytosol]
   Genes: c_000001024654_1_673__

101. Tripeptide Opp3 transport
   ATP [cytosol] + H2O [cytosol] + Proline-histidine-glutamine tripeptide [extracellular space] => ADP [cytosol] + H+ [cytosol] + Phosphate [cytosol] + Proline-histidine-glutamine tripeptide [cytosol]
   Genes: c_000000665243_1_859__

102. L-proline transport via ABC system
   ATP [cytosol] + H2O [cytosol] + L-Proline [extracellular space] => ADP [cytosol] + H+ [cytosol] + Phosphate [cytosol] + L-Proline [cytosol]
   Genes: c_000000294286_1913_3103__ or c_000000316904_880_1515__ or c_000000351053_1489_2424__ or (c_000000108819_994_1878__ and c_000000294286_1913_3103__ and c_000000294286_1_747__)

103. Putrescine transport via ABC system, EC 3.6.3.31
   ATP [cytosol] + H2O [cytosol] + Putrescine [extracellular space] => ADP [cytosol] + H+ [cytosol] + Phosphate [cytosol] + Putrescine [cytosol]
   Genes: c_000000124796_4671_5303__ or c_000000150030_4931_5715__ or c_000000178756_1159_1893__

104. Riboflavin transport in via proton symport
   H+ [extracellular space] + Riboflavin C17H20N4O6 [extracellular space] => H+ [cytosol] + Riboflavin C17H20N4O6 [cytosol]
   Genes: c_000000507067_776_1375__

105. L-rhamnose transport (ATP-dependent)
   ATP [cytosol] + H2O [cytosol] + L-Rhamnose [extracellular space] => ADP [cytosol] + H+ [cytosol] + Phosphate [cytosol] + L-Rhamnose [cytosol]
   Genes: c_000000156825_1810_2778__ and c_000000156825_2795_3937__ and c_000000665243_1_859__ and c_000001342152_157_1096__

106. Tripeptide transport
   ATP [cytosol] + H2O [cytosol] + Serine-glutamine-glycine tripeptide [extracellular space] => ADP [cytosol] + H+ [cytosol] + Phosphate [cytosol] + Serine-glutamine-glycine tripeptide [cytosol]
   Genes: c_000000665243_1_859__

107. Siderophore Mediated Iron Acquisition: Staphyloferrin A transport via ABC
   ATP [cytosol] + H2O [cytosol] + Iron bound extracellular staphyloferrin B [extracellular space] => ADP [cytosol] + Fe2+ [cytosol] + H+ [cytosol] + Phosphate [cytosol] + Staphyloferrin B [cytosol]
   Genes: c_000000063512_2788_4041__

108. Siderophore Mediated Iron Acquisition: Staphyloferrin B transport via ABC
   ATP [cytosol] + H2O [cytosol] + Iron bound extracellular staphyloferrin A [extracellular space] => ADP [cytosol] + Fe2+ [cytosol] + H+ [cytosol] + Phosphate [cytosol] + Staphyloferrin A [cytosol]
   Genes: c_000000063512_2788_4041__

109. Siderophore Mediated Iron Acquisition: Staphyloferrin A export
   ATP [cytosol] + H2O [cytosol] + Staphyloferrin A [cytosol] => ADP [cytosol] + H+ [cytosol] + Phosphate [cytosol] + Staphyloferrin A [extracellular space]
   Genes: c_000000063512_2788_4041__

110. Sulfate transport in via proton symport
   H+ [extracellular space] + Sulfate [extracellular space] => H+ [cytosol] + Sulfate [cytosol]
   Genes: c_000000043612_10085_11779__ or c_000000089795_6104_7783__

111. Spermidine transport via ABC system, EC 3.6.3.31
   ATP [cytosol] + H2O [cytosol] + Spermidine [extracellular space] => ADP [cytosol] + H+ [cytosol] + Phosphate [cytosol] + Spermidine [cytosol]
   Genes: c_000000150030_4931_5715__ or c_000000178756_1159_1893__

112. Sucrose ABC transporter (periplasm)
   ATP [cytosol] + H2O [cytosol] + Sucrose [periplasm] => ADP [cytosol] + H+ [cytosol] + Phosphate [cytosol] + Sucrose [cytosol]
   Genes: c_000000048943_6859_7977__ and c_000000260703_2501_3361__ and c_000000260703_3361_3834__

113. Sucrose transport via PEP:Pyr PTS
   Phosphoenolpyruvate [cytosol] + Sucrose [extracellular space] => Pyruvate [cytosol] + Sucrose 6-phosphate [cytosol]
   Genes: c_000000229247_3037_3525__

114. Sulfate transport via ABC system, EC 3.6.3.25
   ATP [cytosol] + H2O [cytosol] + Sulfate [extracellular space] => ADP [cytosol] + H+ [cytosol] + Phosphate [cytosol] + Sulfate [cytosol]
   Genes: c_000000737387_35_835__ or c_000001348483_265_1092__

115. Taurine transport via ABC system, EC 3.6.3.36
   ATP [cytosol] + H2O [cytosol] + Taurine [extracellular space] => ADP [cytosol] + H+ [cytosol] + Phosphate [cytosol] + Taurine [cytosol]
   Genes: c_000000053890_1946_2785__ or c_000000053890_2812_3903__ or c_000000053890_3906_4703__ or c_000000240802_3111_3905__ or (c_000000178756_1159_1893__ and c_000000178756_428_1162__)

116. Trehalose  transport via ABC system
   ATP [cytosol] + H2O [cytosol] + Trehalose [extracellular space] => ADP [cytosol] + H+ [cytosol] + Phosphate [cytosol] + Trehalose [cytosol]
   Genes: c_000000231325_2706_3905__ or (c_000000048943_6859_7977__ and c_000000181474_4285_4964__)

117. L tryptophan reversible transport via proton symport
   H+ [extracellular space] + L-Tryptophan [extracellular space] => H+ [cytosol] + L-Tryptophan [cytosol]
   Genes: c_000000044483_1403_1906__

118. Thiosulfate transport via ABC system, EC 3.6.3.25
   ATP [cytosol] + H2O [cytosol] + Thiosulfate [extracellular space] => ADP [cytosol] + H+ [cytosol] + Phosphate [cytosol] + Thiosulfate [cytosol]
   Genes: c_000001348483_265_1092__

119. Tetradecanoate transport via proton symport
   H+ [periplasm] + Tetradecanoate (n-C14:0) [periplasm] => H+ [cytosol] + Tetradecanoate (n-C14:0) [cytosol]

120. Uracil transport in via proton symport
   H+ [extracellular space] + Uracil [extracellular space] => H+ [cytosol] + Uracil [cytosol]
   Genes: c_000000691521_757_1822__ or c_000001071502_939_1303__

121. L-valine transport via ABC system
   ATP [cytosol] + H2O [cytosol] + L-Valine [extracellular space] => ADP [cytosol] + H+ [cytosol] + Phosphate [cytosol] + L-Valine [cytosol]
   Genes: c_000000351053_1489_2424__ or (c_000000200985_153_869__ and c_000001017217_659_1356__)

122. Xanthine transport in via proton symport
   H+ [extracellular space] + Xanthine [extracellular space] => H+ [cytosol] + Xanthine [cytosol]
   Genes: c_000000203461_2063_3424__

123. D-xylose transport via ABC system
   ATP [cytosol] + H2O [cytosol] + D-Xylose [extracellular space] => ADP [cytosol] + H+ [cytosol] + Phosphate [cytosol] + D-Xylose [cytosol]
   Genes: (c_000000071420_7929_8798__ and c_000000402064_1227_2744__) or (c_000000121923_1176_2174__ and c_000000121923_196_1179__ and c_000000156825_1810_2778__ and c_000000156825_2795_3937__)

124. Zinc transport via ABC system, EC 3.6.3.5
   ATP [cytosol] + H2O [cytosol] + Zinc [extracellular space] => ADP [cytosol] + H+ [cytosol] + Phosphate [cytosol] + Zinc [cytosol]
   Genes: c_000000126883_1200_3452__ or c_000000156825_1_1663__ or (c_000000715909_1169_1774__ and c_000000715909_257_1150__ and c_000000991087_311_1120__)

125. Acetoin transport via ABC system
   R Acetoin [extracellular space] + ATP [cytosol] + H2O [cytosol] => R Acetoin [cytosol] + ADP [cytosol] + H+ [cytosol] + Phosphate [cytosol]
   Genes: c_000000330115_1257_1934__ or (c_000000248235_323_1294__ and c_000000330115_1257_1934__)

126. Acetoin efflux  via ABC system
   R Acetoin [cytosol] + ATP [cytosol] + H2O [cytosol] => R Acetoin [extracellular space] + ADP [cytosol] + H+ [cytosol] + Phosphate [cytosol]
   Genes: c_000000248235_323_1294__ and c_000000330115_1257_1934__

127. Choline transport via ABC system
   ATP [cytosol] + Choline [extracellular space] + H2O [cytosol] => ADP [cytosol] + Choline [cytosol] + H+ [cytosol] + Phosphate [cytosol]
   Genes: c_000000248734_3117_3914__ or c_000000316904_880_1515__

128. T00114b
   ATP [cytosol] + Choline [cytosol] + H2O [cytosol] => ADP [cytosol] + Choline [extracellular space] + H+ [cytosol] + Phosphate [cytosol]

129. Copper transport via ABC system, EC 3.6.3.4
   ATP [cytosol] + Copper [extracellular space] + H2O [cytosol] => ADP [cytosol] + Copper [cytosol] + H+ [cytosol] + Phosphate [cytosol]
   Genes: c_000000175441_2348_4831__

130. Copper export via ATPase, EC 3.6.3.4
   ATP [cytosol] + Copper [cytosol] + H2O [cytosol] => ADP [cytosol] + Copper [extracellular space] + H+ [cytosol] + Phosphate [cytosol]
   Genes: c_000000175441_2348_4831__ or c_000000351053_1_333__

131. LACLt2
   L-Lactate [extracellular space] <=> L-Lactate [cytosol]
   Genes: c_000000098716_4852_6522__

132. Malate HNa lactate antiporter
   2 H+ [extracellular space] + L-Lactate [cytosol] + L-Malate [extracellular space] + Sodium [cytosol] => 2 H+ [cytosol] + L-Lactate [extracellular space] + L-Malate [cytosol] + Sodium [extracellular space]
   Genes: c_000000048943_684_2078__ or c_000000181754_4264_4958__

133. D-ribose transport via ABC system, EC 3.6.3.17
   ATP [cytosol] + H2O [cytosol] + D-Ribose [extracellular space] => ADP [cytosol] + H+ [cytosol] + Phosphate [cytosol] + D-Ribose [cytosol]
   Genes: c_000000181474_3346_4260__ or c_000000300701_1_657__ or (c_000000048943_6859_7977__ and c_000000181474_4285_4964__) or (c_000000071420_6863_7846__ and c_000000402064_1227_2744__) or (c_000000361559_606_1583__ and c_000000402064_1227_2744__) or (c_000000071420_6863_7846__ and c_000000402064_1227_2744__ and c_000001165810_159_554__) or (c_000000361559_1708_2631__ and c_000000361559_606_1583__ and c_000000402064_1227_2744__ and c_000001165810_159_554__)

134. D ribose transport out via ABC system
   ATP [cytosol] + H2O [cytosol] + D-Ribose [cytosol] => ADP [cytosol] + H+ [cytosol] + Phosphate [cytosol] + D-Ribose [extracellular space]
   Genes: c_000000361559_1708_2631__ and c_000000361559_606_1583__ and c_000000402064_1227_2744__ and c_000001165810_159_554__

Boundary reactions, extracellular space, both ways: Methanethiol; Coenzyme A.

Boundary reactions, cytosol, both ways: Diacetyl; Hydrogen.

Boundary reactions, cytosol, leaves the system: Staphyloferrin B.

Boundary reactions, extracellular space, leaves the system: Trithionate.